Lipids in an organism or community that the file does not name
Subsystem of SRR9220051.asm1 (Gibbons-Lab/2021_microbiome_course_data), a genome-scale metabolic model of an organism or community that the file does not name. It holds 9 reactions and 12 genes.
The model file names no subsystems; reactions are grouped by the subsystem or pathway that their identifiers have in BiGG, VMH, KEGG or MetaCyc, so a group may be only a fragment of its pathway.

- Acetyl-CoA + Decanoyl CoA ⇌ 3-Oxododecanoyl-CoA + CoA in the cytosol. Acetyl CoA C acyltransferase  decanoyl CoA (EC 2.3.1.16), encoded by k141_86_90. Rhea 31183, 31184; KEGG R04742; MetaNetX MNXR95200.
- Acetyl-CoA + Dodecanoyl CoA n C120CoA ⇌ 3-Oxotetradecanoyl-CoA + CoA in the cytosol. Acetyl CoA C acyltransferase  dodecanoyl CoA, encoded by k141_86_90. MetaNetX MNXR95202.
- Decanoyl CoA + NAD+ ⇌ Trans-Dec-2-enoyl-CoA + H+ + NADH in the cytosol. Acyl CoA dehydrogenase  decanoyl CoA (EC 1.3.99.3), encoded by k141_274_72. MetaNetX MNXR95312.
- Dodecanoyl CoA n C120CoA + NAD+ ⇌ H+ + NADH + Trans Dodec 2 enoyl CoA in the cytosol. Acyl CoA dehydrogenase  dodecanoyl CoA, encoded by k141_274_72. MetaNetX MNXR95314.
- (S)-3-Hydroxydodecanoyl-CoA ⇌ H2O + Trans Dodec 2 enoyl CoA in the cytosol. 3 hydroxyacyl CoA dehydratase  3 hydroxydodecanoyl CoA (EC 4.2.1.17, 4.2.1.74), encoded by k141_121_5 or k141_24_6. Rhea 31075, 31076; KEGG R04170; MetaNetX MNXR97890.
- NAD+ + Palmitoyl-CoA (n-C16:0CoA) ⇌ H+ + Trans-Hexadec-2-enoyl-CoA + NADH in the cytosol. Acyl-CoA dehydrogenase (hexadecanoyl-CoA), encoded by k141_258_80 or k141_274_72. Rhea 46072, 46073; MetaNetX MNXR95316.
- S 3 Hydroxybutyryl CoA ⇌ Crotonoyl-CoA + H2O in the cytosol. 3 hydroxyacyl CoA dehydratase  3 hydroxybutanoyl CoA (EC 4.2.1.150, 4.2.1.17, 4.2.1.55), encoded by k141_121_5 or k141_24_6. Rhea 26558, 26559; KEGG R03026; MetaNetX MNXR97883.
- 3-Hydroxy-2-methylpropanoate + NAD+ → H+ + S Methylmalonate semialdehyde + NADH in the cytosol. 3 hydroxyacyl CoA dehydrogenase, no gene assigned. MetaNetX MNXR100553.
- Acetyl-CoA + 17 H+ + 6 Malonyl CoA + 12 NADPH → 6 CO2 + 7 CoA + 5 H2O + 12 NADP+ + Tetradecanoate (n-C14:0) in the cytosol. B-ketoacyl synthetase (n-C14:0) (EC 2.3.1.41), encoded by (k141_209_50 and k141_209_52 and k141_209_53 and k141_209_54 and k141_260_35) or (k141_209_50 and k141_209_52 and k141_209_53 and k141_209_54 and k141_222_78 and k141_33_46). MetaNetX MNXR100917.